Organism: Mus musculus
Category: Metabolic

## Description
A triglyceride (TG, triacylglycerol, TAG, or triacylglyceride) is an ester derived from glycerol and three fatty acids. Triglycerides are the main constituents of body fat in humans and other animals, as well as vegetable fat. They are also present in the blood to enable the bidirectional transference of adipose fat and blood glucose from the liver, and are a major component of human skin oils (Wikipedia). De novo biosynthesis of triglycerides is also known as the phosphatidic acid pathway, and it is mainly associated with the liver and adipose tissue. All membrane-localized enzymes are coloured dark green in the image. First, dihydroxyacetone phosphate (or glycerone phosphate) from glycolysis is used by the cytosolic enzyme glycerol-3-phosphate dehydrogenase [NAD(+)] to synthesize sn-glycerol 3-phosphate. Second, the mitochondrial outer membrane enzyme glycerol-3-phosphate acyltransferase esterifies an acyl-group to the sn-1 position of sn-glycerol 3-phosphate to form 1-acyl-sn-glycerol 3-phosphate (lysophosphatidic acid or LPA). The next three steps are localized to the endoplasmic reticulum membrane. The enzyme 1-acyl-sn-glycerol-3-phosphate acyltransferase converts LPA into phosphatidic acid (1,2-diacyl-sn-glycerol 3-phosphate) by esterifying an acyl-group to the sn-2 position of the glycerol backbone. Next, magnesium-dependent phosphatidate phosphatase catalyzes the conversion of phosphatidic acid into diacylglycerol. Last, the enzyme diacylglycerol O-acyltransferase synthesizes triacylglycerol from diacylglycerol and a fatty acyl-CoA.

## Proteins
Diacylglycerol O-acyltransferase 1 (Dgat1, Q9Z2A7); Glycerol-3-phosphate acyltransferase 1, mitochondrial (Gpam, Q61586); Phosphatidate phosphatase LPIN1 (Lpin1, Q91ZP3); 1-acyl-sn-glycerol-3-phosphate acyltransferase beta (Agpat2, Q8K3K7); Glycerol-3-phosphate dehydrogenase [NAD(+)], cytoplasmic (Gpd1, P13707)

## Metabolites
Coenzyme A; DG(16:1(9Z)/18:2(9Z,12Z)/0:0); Dihydroxyacetone phosphate; Docosanoyl-CoA; Glycerol 3-phosphate; Hydrogen Ion; LPA(16:1(9Z)/0:0); Linoleoyl-CoA; NAD; NADH; PA(16:1(9Z)/18:2(9Z,12Z)); Palmitoleyl-CoA; Phosphate; TG(16:1(9Z)/18:2(9Z,12Z)/22:0); Water

## Reactions
1. NADH + Dihydroxyacetone phosphate + Hydrogen Ion => NAD + Glycerol 3-phosphate; enzyme: Glycerol-3-phosphate dehydrogenase [NAD(+)], cytoplasmic (Gpd1)
2. Palmitoleyl-CoA + Glycerol 3-phosphate => Coenzyme A + LPA(16:1(9Z)/0:0); enzyme: Glycerol-3-phosphate acyltransferase 1, mitochondrial (Gpam)
3. Transport: LPA(16:1(9Z)/0:0) [Mitochondrial Outer Membrane] => LPA(16:1(9Z)/0:0) [Endoplasmic Reticulum Membrane]
4. Linoleoyl-CoA + LPA(16:1(9Z)/0:0) => Coenzyme A + PA(16:1(9Z)/18:2(9Z,12Z)); enzyme: 1-acyl-sn-glycerol-3-phosphate acyltransferase beta (Agpat2)
5. PA(16:1(9Z)/18:2(9Z,12Z)) + Water => DG(16:1(9Z)/18:2(9Z,12Z)/0:0) + Phosphate; enzyme: Phosphatidate phosphatase LPIN1 (Lpin1)
6. Docosanoyl-CoA + DG(16:1(9Z)/18:2(9Z,12Z)/0:0) => Coenzyme A + TG(16:1(9Z)/18:2(9Z,12Z)/22:0); enzyme: Diacylglycerol O-acyltransferase 1 (Dgat1)

## Linked pathways
Glycolysis via Dihydroxyacetone phosphate

Pathway: De Novo Triacylglycerol Biosynthesis TG(16:1(9Z)/18:2(9Z,12Z)/22:0) (SMP0065578, PW066588)